A KEGG organism pathway
Organism: Streptomyces sp. SCPE 10
Derived from the reference map by orthology, which does not show that the pathway is active here.
Only part of this genome's gene assignments is listed here.

## Reactions
* 6-(Hydroxymethyl)-7,8-dihydropterin => 6-Hydroxymethyl-7,8-dihydropterin diphosphate. ATP + 6-(Hydroxymethyl)-7,8-dihydropterin <=> AMP + 6-Hydroxymethyl-7,8-dihydropterin diphosphate (R03503, EC 2.7.6.3). Catalysed by 2-amino-4-hydroxy-6-hydroxymethyldihydropteridine diphosphokinase: folK (ACSP97_19995).
* 6-(Hydroxymethyl)-7,8-dihydropterin => Dihydropteroate. 6-(Hydroxymethyl)-7,8-dihydropterin + 4-Aminobenzoate <=> Dihydropteroate + H2O (R03066, EC 2.5.1.15). Catalysed by dihydropteroate synthase: folP (ACSP97_20010).
* 6-Hydroxymethyl-7,8-dihydropterin diphosphate => Dihydropteroate. 6-Hydroxymethyl-7,8-dihydropterin diphosphate + 4-Aminobenzoate <=> Diphosphate + Dihydropteroate (R03067, EC 2.5.1.15). Catalysed by dihydropteroate synthase: folP.
* 7-Carboxy-7-carbaguanine => 7-Cyano-7-carbaguanine. 2 ATP + Ammonia + 7-Carboxy-7-carbaguanine <=> 2 AMP + 2 Diphosphate + 7-Cyano-7-carbaguanine (R09978, EC 6.3.4.20). Catalysed by 7-cyano-7-deazaguanine synthase: queC (ACSP97_12190).

This pathway is Folate biosynthesis - Streptomyces sp. SCPE 10.
KEGG pathway stsc00790
Class: Metabolism > Metabolism of cofactors and vitamins
